Pathway: Metabolic pathways - Arcanobacterium buesumense (part 2 of 4)
KEGG pathway arca01100
Organism: Arcanobacterium buesumense (Prokaryotes > Bacteria > Actinomycetota > Arcanobacterium)
Projected from a reference pathway through KEGG orthologs, so not all of it need apply to this organism.

Tetrahydrofolate biosynthesis, GTP => THF (module M00126, partly present):
11. Dihydropteroate <=> Dihydrofolate. ATP + Dihydropteroate + L-Glutamate <=> ADP + Orthophosphate + Dihydrofolate (R02237, EC 6.3.2.12, 6.3.2.17). Catalysed by dihydrofolate synthase / folylpolyglutamate synthase: HC352_02755.
12. Dihydrofolate <=> Tetrahydrofolate. Tetrahydrofolate + NAD+ <=> Dihydrofolate + NADH + H+ (R00936, EC 1.5.1.3). Catalysed by dihydrofolate reductase: HC352_02095. Alternatively: Tetrahydrofolate + NADP+ <=> Dihydrofolate + NADPH + H+ (R00939, EC 1.5.1.3). Catalysed by dihydrofolate reductase: HC352_02095.

De novo purine biosynthesis, PRPP + glutamine => IMP (module M00048, partly present):
1. 5-Phospho-alpha-D-ribose 1-diphosphate + L-Glutamine <=> 5-Phosphoribosylamine. 5-Phosphoribosylamine + Diphosphate + L-Glutamate <=> L-Glutamine + 5-Phospho-alpha-D-ribose 1-diphosphate + H2O (R01072, EC 2.4.2.14). Catalysed by amidophosphoribosyltransferase: HC352_03730.
2. 5-Phosphoribosylamine <=> 5'-Phosphoribosylglycinamide. ATP + 5-Phosphoribosylamine + Glycine <=> ADP + Orthophosphate + 5'-Phosphoribosylglycinamide (R04144, EC 6.3.4.13). Catalysed by phosphoribosylamine---glycine ligase: purD (HC352_03755).
3. 5'-Phosphoribosylglycinamide <=> 5'-Phosphoribosyl-N-formylglycinamide. 10-Formyltetrahydrofolate + 5'-Phosphoribosylglycinamide <=> Tetrahydrofolate + 5'-Phosphoribosyl-N-formylglycinamide (R04325, EC 2.1.2.2). Catalysed by phosphoribosylglycinamide formyltransferase 1: HC352_03740.
4. 5'-Phosphoribosyl-N-formylglycinamide <=> 2-(Formamido)-N1-(5'-phosphoribosyl)acetamidine. ATP + 5'-Phosphoribosyl-N-formylglycinamide + L-Glutamine + H2O <=> ADP + Orthophosphate + 2-(Formamido)-N1-(5'-phosphoribosyl)acetamidine + L-Glutamate (R04463, EC 6.3.5.3). Catalysed by phosphoribosylformylglycinamidine synthase: HC352_03760.
5. 2-(Formamido)-N1-(5'-phosphoribosyl)acetamidine <=> Aminoimidazole ribotide. ATP + 2-(Formamido)-N1-(5'-phosphoribosyl)acetamidine <=> ADP + Orthophosphate + Aminoimidazole ribotide (R04208, EC 6.3.3.1). Catalysed by phosphoribosylformylglycinamidine cyclo-ligase: HC352_03735.
6. Aminoimidazole ribotide <=> 5-Carboxyamino-1-(5-phospho-D-ribosyl)imidazole. Reaction R07404. No gene is listed for this step.
7. 5-Carboxyamino-1-(5-phospho-D-ribosyl)imidazole <=> 1-(5-Phospho-D-ribosyl)-5-amino-4-imidazolecarboxylate (R07405, EC 5.4.99.18). Catalysed by 5-(carboxyamino)imidazole ribonucleotide mutase: purE (HC352_03720).
8. 1-(5-Phospho-D-ribosyl)-5-amino-4-imidazolecarboxylate <=> 1-(5'-Phosphoribosyl)-5-amino-4-(N-succinocarboxamide)-imidazole. ATP + 1-(5-Phospho-D-ribosyl)-5-amino-4-imidazolecarboxylate + L-Aspartate <=> ADP + Orthophosphate + 1-(5'-Phosphoribosyl)-5-amino-4-(N-succinocarboxamide)-imidazole (R04591, EC 6.3.2.6). Catalysed by phosphoribosylaminoimidazole-succinocarboxamide synthase: HC352_01000, HC352_03725.
9. 1-(5'-Phosphoribosyl)-5-amino-4-(N-succinocarboxamide)-imidazole <=> 1-(5'-Phosphoribosyl)-5-amino-4-imidazolecarboxamide. 1-(5'-Phosphoribosyl)-5-amino-4-(N-succinocarboxamide)-imidazole <=> Fumarate + 1-(5'-Phosphoribosyl)-5-amino-4-imidazolecarboxamide (R04559, EC 4.3.2.2). Catalysed by adenylosuccinate lyase: HC352_06070.
10. 1-(5'-Phosphoribosyl)-5-amino-4-imidazolecarboxamide <=> 1-(5'-Phosphoribosyl)-5-formamido-4-imidazolecarboxamide. 10-Formyltetrahydrofolate + 1-(5'-Phosphoribosyl)-5-amino-4-imidazolecarboxamide <=> Tetrahydrofolate + 1-(5'-Phosphoribosyl)-5-formamido-4-imidazolecarboxamide (R04560, EC 2.1.2.3). Catalysed by phosphoribosylaminoimidazolecarboxamide formyltransferase / IMP cyclohydrolase: HC352_03750.
11. 1-(5'-Phosphoribosyl)-5-formamido-4-imidazolecarboxamide <=> IMP. IMP + H2O <=> 1-(5'-Phosphoribosyl)-5-formamido-4-imidazolecarboxamide (R01127, EC 3.5.4.10). Catalysed by phosphoribosylaminoimidazolecarboxamide formyltransferase / IMP cyclohydrolase: HC352_03750; IMP cyclohydrolase: HC352_03745.

Gluconeogenesis, oxaloacetate => fructose-6P (module M00003, partly present):
1. Oxaloacetate <=> Phosphoenolpyruvate. GTP + Oxaloacetate <=> GDP + Phosphoenolpyruvate + CO2 (R00431, EC 4.1.1.32). Catalysed by phosphoenolpyruvate carboxykinase (GTP): HC352_00995, HC352_02635. Alternatively: ITP + Oxaloacetate <=> IDP + Phosphoenolpyruvate + CO2 (R00726, EC 4.1.1.32). Catalysed by phosphoenolpyruvate carboxykinase (GTP): HC352_00995, HC352_02635.
2. Phosphoenolpyruvate <=> 2-Phospho-D-glycerate. Reaction R00658 (eno), as in step 9 of module M00001.
3. 2-Phospho-D-glycerate <=> 3-Phospho-D-glycerate. Reaction R01518 (HC352_08195), as in step 8 of module M00001.
4. 3-Phospho-D-glycerate <=> 3-Phospho-D-glyceroyl phosphate. Reaction R01512 (HC352_04215), as in step 7 of module M00001.
5. 3-Phospho-D-glyceroyl phosphate <=> D-Glyceraldehyde 3-phosphate. Reaction R01061 (gap), as in step 6 of module M00001.
6. D-Glyceraldehyde 3-phosphate <=> Glycerone phosphate. Reaction R01015 (HC352_04210), as in step 5 of module M00001.
7. Glycerone phosphate + D-Glyceraldehyde 3-phosphate <=> D-Fructose 1,6-bisphosphate. Reaction R01068 (fbaA), as in step 4 of module M00001.
8. D-Fructose 1,6-bisphosphate <=> D-Fructose 6-phosphate. Reaction R00762. No gene is listed for this step.

C5 isoprenoid biosynthesis, non-mevalonate pathway (module M00096, partly present):
1. D-Glyceraldehyde 3-phosphate + Pyruvate <=> 1-Deoxy-D-xylulose 5-phosphate. Pyruvate + D-Glyceraldehyde 3-phosphate <=> 1-Deoxy-D-xylulose 5-phosphate + CO2 (R05636, EC 2.2.1.7). Catalysed by 1-deoxy-D-xylulose-5-phosphate synthase: HC352_03775.
2. 1-Deoxy-D-xylulose 5-phosphate <=> 2-C-Methyl-D-erythritol 4-phosphate. 2-C-Methyl-D-erythritol 4-phosphate + NADP+ <=> 1-Deoxy-D-xylulose 5-phosphate + NADPH + H+ (R05688, EC 1.1.1.267). Catalysed by 1-deoxy-D-xylulose-5-phosphate reductoisomerase: HC352_02935.
3. 2-C-Methyl-D-erythritol 4-phosphate <=> 4-(Cytidine 5'-diphospho)-2-C-methyl-D-erythritol. 2-C-Methyl-D-erythritol 4-phosphate + CTP <=> 4-(Cytidine 5'-diphospho)-2-C-methyl-D-erythritol + Diphosphate (R05633, EC 2.7.7.60). Catalysed by 2-C-methyl-D-erythritol 4-phosphate cytidylyltransferase: HC352_08185.
4. 4-(Cytidine 5'-diphospho)-2-C-methyl-D-erythritol <=> 2-Phospho-4-(cytidine 5'-diphospho)-2-C-methyl-D-erythritol. 4-(Cytidine 5'-diphospho)-2-C-methyl-D-erythritol + ATP <=> 2-Phospho-4-(cytidine 5'-diphospho)-2-C-methyl-D-erythritol + ADP (R05634, EC 2.7.1.148). Catalysed by 4-diphosphocytidyl-2-C-methyl-D-erythritol kinase: ispE (HC352_07805).
5. 2-Phospho-4-(cytidine 5'-diphospho)-2-C-methyl-D-erythritol <=> 2-C-Methyl-D-erythritol 2,4-cyclodiphosphate. 2-Phospho-4-(cytidine 5'-diphospho)-2-C-methyl-D-erythritol <=> 2-C-Methyl-D-erythritol 2,4-cyclodiphosphate + CMP (R05637, EC 4.6.1.12). Catalysed by 2-C-methyl-D-erythritol 2,4-cyclodiphosphate synthase: HC352_08180.
6. 2-C-Methyl-D-erythritol 2,4-cyclodiphosphate <=> 1-Hydroxy-2-methyl-2-butenyl 4-diphosphate. 2-C-Methyl-D-erythritol 2,4-cyclodiphosphate + 2 Reduced ferredoxin <=> 1-Hydroxy-2-methyl-2-butenyl 4-diphosphate + H2O + 2 Oxidized ferredoxin (R08689, EC 1.17.7.1). Catalysed by (E)-4-hydroxy-3-methylbut-2-enyl-diphosphate synthase: ispG (HC352_02945). Alternatively: 1-Hydroxy-2-methyl-2-butenyl 4-diphosphate + H2O + Oxidized flavodoxin <=> 2-C-Methyl-D-erythritol 2,4-cyclodiphosphate + Reduced flavodoxin (R10859, EC 1.17.7.3). Catalysed by (E)-4-hydroxy-3-methylbut-2-enyl-diphosphate synthase: ispG.
7. 1-Hydroxy-2-methyl-2-butenyl 4-diphosphate <=> Isopentenyl diphosphate. 1-Hydroxy-2-methyl-2-butenyl 4-diphosphate + 2 Reduced ferredoxin + 2 H+ <=> Isopentenyl diphosphate + 2 Oxidized ferredoxin + H2O (R05884, EC 1.17.7.4). Catalysed by 4-hydroxy-3-methylbut-2-en-1-yl diphosphate reductase: HC352_07645.
8. Isopentenyl diphosphate <=> Dimethylallyl diphosphate. Reaction R01123. No gene is listed for this step.

Menaquinone biosynthesis, chorismate (+ polyprenyl-PP) => menaquinol (module M00116, partly present):
1. Chorismate <=> Isochorismate (R01717, EC 5.4.4.2). Catalysed by menaquinone-specific isochorismate synthase: HC352_01405.
2. Isochorismate <=> 2-Succinyl-5-enolpyruvyl-6-hydroxy-3-cyclohexene-1-carboxylate. Isochorismate + 2-Oxoglutarate <=> 2-Succinyl-5-enolpyruvyl-6-hydroxy-3-cyclohexene-1-carboxylate + CO2 (R08165, EC 2.2.1.9). Catalysed by 2-succinyl-5-enolpyruvyl-6-hydroxy-3-cyclohexene-1-carboxylate synthase: menD (HC352_01395).
3. 2-Succinyl-5-enolpyruvyl-6-hydroxy-3-cyclohexene-1-carboxylate <=> (1R,6R)-6-Hydroxy-2-succinylcyclohexa-2,4-diene-1-carboxylate. Reaction R08166. No gene is listed for this step.
4. (1R,6R)-6-Hydroxy-2-succinylcyclohexa-2,4-diene-1-carboxylate <=> 2-Succinylbenzoate. 2-Succinylbenzoate + H2O <=> (1R,6R)-6-Hydroxy-2-succinylcyclohexa-2,4-diene-1-carboxylate (R04031, EC 4.2.1.113). Catalysed by o-succinylbenzoate synthase: HC352_01390.
5. 2-Succinylbenzoate <=> 2-Succinylbenzoyl-CoA. ATP + 2-Succinylbenzoate + CoA <=> AMP + Diphosphate + 2-Succinylbenzoyl-CoA (R04030, EC 6.2.1.26). Catalysed by o-succinylbenzoate---CoA ligase: HC352_01380.
6. 2-Succinylbenzoyl-CoA <=> 1,4-Dihydroxy-2-naphthoyl-CoA. 2-Succinylbenzoyl-CoA <=> 1,4-Dihydroxy-2-naphthoyl-CoA + H2O (R07263, EC 4.1.3.36). Catalysed by naphthoate synthase: HC352_01385.
7. 1,4-Dihydroxy-2-naphthoyl-CoA <=> 1,4-Dihydroxy-2-naphthoate. Reaction R07262. No gene is listed for this step.
8. 1,4-Dihydroxy-2-naphthoate + all-trans-Polyprenyl diphosphate <=> Demethylmenaquinol. all-trans-Polyprenyl diphosphate + 1,4-Dihydroxy-2-naphthoate <=> Demethylmenaquinol + Diphosphate + CO2 (R10757, EC 2.5.1.74). Catalysed by 1,4-dihydroxy-2-naphthoate polyprenyltransferase: HC352_01375.
9. Demethylmenaquinol <=> Menaquinol. Demethylmenaquinol + S-Adenosyl-L-methionine <=> Menaquinol + S-Adenosyl-L-homocysteine (R09736, EC 2.1.1.163). Catalysed by demethylmenaquinone methyltransferase / 2-methoxy-6-polyprenyl-1,4-benzoquinol methylase: HC352_01410.

Shikimate pathway, phosphoenolpyruvate + erythrose-4P => chorismate (module M00022, partly present):
1. Phosphoenolpyruvate + D-Erythrose 4-phosphate <=> 2-Dehydro-3-deoxy-D-arabino-heptonate 7-phosphate. Phosphoenolpyruvate + D-Erythrose 4-phosphate + H2O <=> 2-Dehydro-3-deoxy-D-arabino-heptonate 7-phosphate + Orthophosphate (R01826, EC 2.5.1.54). Catalysed by 3-deoxy-7-phosphoheptulonate synthase: HC352_03585.
2. 2-Dehydro-3-deoxy-D-arabino-heptonate 7-phosphate <=> 3-Dehydroquinate. 2-Dehydro-3-deoxy-D-arabino-heptonate 7-phosphate <=> 3-Dehydroquinate + Orthophosphate (R03083, EC 4.2.3.4). Catalysed by shikimate kinase / 3-dehydroquinate synthase: aroB (HC352_04030).
3. 3-Dehydroquinate <=> 3-Dehydroshikimate. 3-Dehydroquinate <=> 3-Dehydroshikimate + H2O (R03084, EC 4.2.1.10). Catalysed by 3-dehydroquinate dehydratase I: aroD (HC352_00695).
4. 3-Dehydroshikimate <=> Shikimate. Reaction R02413. No gene is listed for this step.
5. Shikimate <=> Shikimate 3-phosphate. ATP + Shikimate <=> ADP + Shikimate 3-phosphate (R02412, EC 2.7.1.71). Catalysed by shikimate kinase / 3-dehydroquinate synthase: aroB.
6. Shikimate 3-phosphate <=> 5-O-(1-Carboxyvinyl)-3-phosphoshikimate. Phosphoenolpyruvate + Shikimate 3-phosphate <=> Orthophosphate + 5-O-(1-Carboxyvinyl)-3-phosphoshikimate (R03460, EC 2.5.1.19). Catalysed by 3-phosphoshikimate 1-carboxyvinyltransferase: aroA (HC352_01585).
7. 5-O-(1-Carboxyvinyl)-3-phosphoshikimate <=> Chorismate. 5-O-(1-Carboxyvinyl)-3-phosphoshikimate <=> Chorismate + Orthophosphate (R01714, EC 4.2.3.5). Catalysed by chorismate synthase: aroC (HC352_04025).

De novo pyrimidine biosynthesis, glutamine (+ PRPP) => UMP (module M00051, partly present):
1. L-Glutamine <=> Carbamoyl phosphate. 2 ATP + L-Glutamine + HCO3- + H2O <=> 2 ADP + Orthophosphate + L-Glutamate + Carbamoyl phosphate (R00575, EC 6.3.5.5). Catalysed by carbamoyl-phosphate synthase large subunit: carB (HC352_04980).
2. Carbamoyl phosphate <=> N-Carbamoyl-L-aspartate. Carbamoyl phosphate + L-Aspartate <=> Orthophosphate + N-Carbamoyl-L-aspartate (R01397, EC 2.1.3.2). Catalysed by aspartate carbamoyltransferase catalytic subunit: pyrB (HC352_04955).
3. N-Carbamoyl-L-aspartate <=> (S)-Dihydroorotate. (S)-Dihydroorotate + H2O <=> N-Carbamoyl-L-aspartate (R01993, EC 3.5.2.3). Catalysed by dihydroorotase: HC352_04985.
4. (S)-Dihydroorotate <=> Orotate. (S)-Dihydroorotate + NAD+ <=> Orotate + H+ + NADH (R01869, EC 1.3.1.14). Catalysed by dihydroorotate dehydrogenase electron transfer subunit: HC352_04975; dihydroorotate dehydrogenase (NAD+) catalytic subunit: HC352_04970.
5. Orotate + 5-Phospho-alpha-D-ribose 1-diphosphate <=> Orotidine 5'-phosphate. Orotidine 5'-phosphate + Diphosphate <=> Orotate + 5-Phospho-alpha-D-ribose 1-diphosphate (R01870, EC 2.4.2.10). Catalysed by orotate phosphoribosyltransferase: HC352_04960.
6. Orotidine 5'-phosphate <=> UMP. Orotidine 5'-phosphate <=> UMP + CO2 (R00965, EC 4.1.1.23). Catalysed by orotidine-5'-phosphate decarboxylase: pyrF (HC352_04965).

Trehalose biosynthesis, D-glucose-1P => trehalose (module M00565, partly present):
1. D-Glucose 1-phosphate <=> ADP-glucose. ATP + D-Glucose 1-phosphate <=> Diphosphate + ADP-glucose (R00948, EC 2.7.7.27). Catalysed by glucose-1-phosphate adenylyltransferase: glgC (HC352_04485).
2. ADP-glucose <=> Amylose. Reaction R02421. No gene is listed for this step.
3. Amylose <=> Starch (R02110, EC 2.4.1.18). Catalysed by 1,4-alpha-glucan branching enzyme: glgB (HC352_01865).
4. Starch <=> Maltodextrin. Starch + n H2O <=> (n+1) Maltodextrin (R11261, EC 3.2.1.68). Catalysed by isoamylase: glgX (HC352_01985), glgX (HC352_03800).
5. Maltodextrin <=> 1-alpha-D-[(1->4)-alpha-D-Glucosyl](n-1)-alpha-D-glucopyranoside (R01824, EC 5.4.99.15). Catalysed by (1->4)-alpha-D-glucan 1-alpha-D-glucosylmutase: treY (HC352_03795).
6. 1-alpha-D-[(1->4)-alpha-D-Glucosyl](n-1)-alpha-D-glucopyranoside <=> alpha,alpha-Trehalose. 1-alpha-D-[(1->4)-alpha-D-Glucosyl](n-1)-alpha-D-glucopyranoside + H2O <=> alpha,alpha-Trehalose + Maltodextrin (R11256, EC 3.2.1.141). Catalysed by maltooligosyltrehalose trehalohydrolase: treZ (HC352_03790).

Pyrimidine deoxyribonucleotide biosynthesis, UDP => dTTP (module M00938, partly present):
1. UDP <=> dUDP. Reaction R02018 (nrdE, nrdF), as in step 7 of module M00053.
2. dUDP <=> dUTP. Reaction R02331 (ndk), as in step 8 of module M00053.
3. dUTP <=> dUMP. Reaction R02100. No gene is listed for this step.
4. dUMP <=> dTMP. dUMP + 5,10-Methylenetetrahydrofolate <=> Dihydrofolate + dTMP (R02101, EC 2.1.1.45). Catalysed by thymidylate synthase: HC352_02100.
5. dTMP <=> dTDP. ATP + dTMP <=> ADP + dTDP (R02094, EC 2.7.4.9). Catalysed by dTMP kinase: HC352_08415.
6. dTDP <=> dTTP. ATP + dTDP <=> ADP + dTTP (R02093, EC 2.7.4.6). Catalysed by nucleoside-diphosphate kinase: ndk.

Pantothenate biosynthesis, valine/L-aspartate => pantothenate (module M00119, partly present):
1. L-Valine <=> 3-Methyl-2-oxobutanoic acid. L-Valine + 2-Oxoglutarate <=> 3-Methyl-2-oxobutanoic acid + L-Glutamate (R01214, EC 2.6.1.42). Catalysed by branched-chain amino acid aminotransferase: HC352_02215.
2. 3-Methyl-2-oxobutanoic acid <=> 2-Dehydropantoate. 5,10-Methylenetetrahydrofolate + 3-Methyl-2-oxobutanoic acid + H2O <=> Tetrahydrofolate + 2-Dehydropantoate (R01226, EC 2.1.2.11). Catalysed by 3-methyl-2-oxobutanoate hydroxymethyltransferase: panB (HC352_03485).
3. 2-Dehydropantoate <=> (R)-Pantoate. Reaction R02472. No gene is listed for this step.
4. New starting compound: L-Aspartate <=> beta-Alanine. L-Aspartate <=> beta-Alanine + CO2 (R00489, EC 4.1.1.11). Catalysed by aspartate 1-decarboxylase: HC352_01270.
5. (R)-Pantoate + beta-Alanine <=> Pantothenate. ATP + (R)-Pantoate + beta-Alanine <=> AMP + Diphosphate + Pantothenate (R02473, EC 6.3.2.1). Catalysed by pantoate--beta-alanine ligase: HC352_01265.

Adenine ribonucleotide degradation, AMP => Urate (module M00958, partly present):
1. AMP <=> IMP. Reaction R00181. No gene is listed for this step.
2. IMP <=> Inosine. IMP + H2O <=> Inosine + Orthophosphate (R01126, EC 3.1.3.5). Catalysed by 5'-nucleotidase: HC352_01170, HC352_06035; 5'-nucleotidase: HC352_06290.
3. From the substrate of step 1: AMP <=> Adenosine. AMP + H2O <=> Adenosine + Orthophosphate (R00183, EC 3.1.3.5). Catalysed by 5'-nucleotidase: HC352_01170, HC352_06035; 5'-nucleotidase: HC352_06290.
4. Adenosine <=> Inosine. Adenosine + H2O <=> Inosine + Ammonia (R01560, EC 3.5.4.4). Catalysed by adenosine deaminase: HC352_07260; purine-nucleoside/S-methyl-5'-thioadenosine phosphorylase / adenosine deaminase: HC352_03235.
5. Inosine <=> Hypoxanthine. Inosine + Orthophosphate <=> Hypoxanthine + alpha-D-Ribose 1-phosphate (R01863, EC 2.4.2.1). Catalysed by purine-nucleoside phosphorylase: HC352_06520; purine-nucleoside phosphorylase: HC352_04900; purine-nucleoside/S-methyl-5'-thioadenosine phosphorylase / adenosine deaminase: HC352_03235.
6. Hypoxanthine <=> Xanthine. Reaction R01768 or R01769. No gene is listed for this step.
7. Xanthine <=> Urate. Reaction R02103 or R02107. No gene is listed for this step.

Ornithine-ammonia cycle (module M00978, partly present):
1. Ammonia <=> L-Glutamine. ATP + L-Glutamate + Ammonia <=> ADP + Orthophosphate + L-Glutamine (R00253, EC 6.3.1.2). Catalysed by glutamine synthetase: HC352_03490, glnA (HC352_03505).
2. L-Glutamine <=> Carbamoyl phosphate. Reaction R00575 (carB), as in step 1 of module M00051.
3. Carbamoyl phosphate <=> L-Citrulline. Reaction R01398. No gene is listed for this step.
4. L-Citrulline <=> N-(L-Arginino)succinate. ATP + L-Citrulline + L-Aspartate <=> AMP + Diphosphate + N-(L-Arginino)succinate (R01954, EC 6.3.4.5). Catalysed by argininosuccinate synthase: HC352_02465.
5. N-(L-Arginino)succinate <=> L-Arginine. N-(L-Arginino)succinate <=> Fumarate + L-Arginine (R01086, EC 4.3.2.1). Catalysed by argininosuccinate lyase: argH (HC352_02470).
6. L-Arginine <=> CO2 + Ammonia. Reaction R13308. No gene is listed for this step.

C10-C20 isoprenoid biosynthesis, bacteria (module M00364, partly present):
1. Dimethylallyl diphosphate + Isopentenyl diphosphate <=> Geranyl diphosphate. Dimethylallyl diphosphate + Isopentenyl diphosphate <=> Diphosphate + Geranyl diphosphate (R01658, EC 2.5.1.1). Catalysed by geranylgeranyl diphosphate synthase, type I: HC352_03605.
2. Geranyl diphosphate + Isopentenyl diphosphate <=> trans,trans-Farnesyl diphosphate. Geranyl diphosphate + Isopentenyl diphosphate <=> Diphosphate + trans,trans-Farnesyl diphosphate (R02003, EC 2.5.1.10). Catalysed by geranylgeranyl diphosphate synthase, type I: HC352_03605.
3. trans,trans-Farnesyl diphosphate + Isopentenyl diphosphate <=> Geranylgeranyl diphosphate. trans,trans-Farnesyl diphosphate + Isopentenyl diphosphate <=> Diphosphate + Geranylgeranyl diphosphate (R02061, EC 2.5.1.29). Catalysed by geranylgeranyl diphosphate synthase, type I: HC352_03605.

Pyrimidine ribonucleotide biosynthesis, UMP => UDP/UTP,CDP/CTP (module M00052, partly present):
1. UMP <=> UDP. ATP + UMP <=> ADP + UDP (R00158, EC 2.7.4.22). Catalysed by uridylate kinase: HC352_02910.
2. UDP <=> UTP. ATP + UDP <=> ADP + UTP (R00156, EC 2.7.4.6). Catalysed by nucleoside-diphosphate kinase: ndk.
3. UTP <=> CTP. Reaction R00571 or R00573. No gene is listed for this step.
4. CTP <=> CDP. ATP + CDP <=> ADP + CTP (R00570, EC 2.7.4.6). Catalysed by nucleoside-diphosphate kinase: ndk.

Fatty acid biosynthesis, initiation (module M00082, partly present):
1. Acetyl-CoA <=> Malonyl-CoA. Reaction R00742. No gene is listed for this step.
2. Malonyl-CoA <=> Malonyl-[acyl-carrier protein]. Malonyl-CoA + Acyl-carrier protein <=> CoA + Malonyl-[acyl-carrier protein] (R01626, EC 2.3.1.-). Catalysed by fatty acid synthase, bacteria type: HC352_06225.
3. From the substrate of step 1: Acetyl-CoA <=> Acetyl-[acyl-carrier protein]. Acetyl-CoA + Acyl-carrier protein <=> CoA + Acetyl-[acyl-carrier protein] (R01624, EC 2.3.1.-). Catalysed by fatty acid synthase, bacteria type: HC352_06225.
4. Acetyl-[acyl-carrier protein] + Malonyl-[acyl-carrier protein] <=> Acetoacetyl-[acp]. Reaction R04355 (HC352_06225), as in step 1 of module M00083.

Cysteine biosynthesis, methionine => cysteine (module M00609, partly present):
1. L-Methionine <=> S-Adenosyl-L-methionine. Orthophosphate + Diphosphate + S-Adenosyl-L-methionine <=> ATP + L-Methionine + H2O (R00177, EC 2.5.1.6). Catalysed by S-adenosylmethionine synthetase: HC352_04070.
2. S-Adenosyl-L-methionine <=> S-Adenosyl-L-homocysteine. Reaction R10404. No gene is listed for this step.
3. S-Adenosyl-L-homocysteine <=> S-Ribosyl-L-homocysteine. S-Adenosyl-L-homocysteine + H2O <=> S-Ribosyl-L-homocysteine + Adenine (R00194, EC 3.2.2.9). Catalysed by adenosylhomocysteine nucleosidase: mtnN (HC352_00550).
4. S-Ribosyl-L-homocysteine <=> L-Homocysteine. S-Ribosyl-L-homocysteine <=> (S)-4,5-Dihydroxypentane-2,3-dione + L-Homocysteine (R01291, EC 4.4.1.21). Catalysed by S-ribosylhomocysteine lyase: HC352_00555.
5. L-Homocysteine <=> L-Cystathionine. Reaction R10305. No gene is listed for this step.
6. L-Cystathionine <=> L-Cysteine. Reaction R01001. No gene is listed for this step.

Glycogen degradation, glycogen => glucose-6P (module M00855, partly present):
1. Starch <=> D-Glucose 1-phosphate. Starch + Orthophosphate <=> Amylose + D-Glucose 1-phosphate (R02111, EC 2.4.1.1). Catalysed by glycogen phosphorylase: HC352_01890; 4-alpha-glucanotransferase: malQ (HC352_02325).
2. D-Glucose 1-phosphate <=> D-Glucose 6-phosphate (R08639, EC 5.4.2.2). Catalysed by phosphoglucomutase: HC352_00650.

Guanine ribonucleotide degradation, GMP => Urate (module M00959, partly present):
1. GMP <=> Guanosine. GMP + H2O <=> Guanosine + Orthophosphate (R01227, EC 3.1.3.5). Catalysed by 5'-nucleotidase: HC352_01170, HC352_06035; 5'-nucleotidase: HC352_06290.
2. Guanosine <=> Guanine. Guanosine + Orthophosphate <=> Guanine + alpha-D-Ribose 1-phosphate (R02147, EC 2.4.2.1). Catalysed by purine-nucleoside phosphorylase: HC352_06520; purine-nucleoside phosphorylase: HC352_04900; purine-nucleoside/S-methyl-5'-thioadenosine phosphorylase / adenosine deaminase: HC352_03235.
3. Guanine <=> Xanthine. Reaction R01676. No gene is listed for this step.
4. Xanthine <=> Urate. Reaction R02103 or R02107. No gene is listed for this step.

Further reactions:
Propanoyl-CoA <=> (S)-Methylmalonyl-CoA. ATP + Propanoyl-CoA + HCO3- <=> ADP + Orthophosphate + (S)-Methylmalonyl-CoA (R01859, EC 6.4.1.3). Catalysed by propionyl-CoA carboxylase beta subunit: HC352_06230.
Pyruvate <=> Phosphoenolpyruvate. ATP + Pyruvate + Orthophosphate <=> AMP + Phosphoenolpyruvate + Diphosphate (R00206, EC 2.7.9.1). Catalysed by pyruvate, orthophosphate dikinase: HC352_01175.
2-Oxoglutarate <=> L-Glutamate. L-Glutamate + NADP+ + H2O <=> 2-Oxoglutarate + Ammonia + NADPH + H+ (R00248, EC 1.4.1.4). Catalysed by glutamate dehydrogenase (NADP+): gdhA (HC352_01005).
D-Erythrose 4-phosphate + Glycerone phosphate <=> Sedoheptulose 1,7-bisphosphate. Sedoheptulose 1,7-bisphosphate <=> Glycerone phosphate + D-Erythrose 4-phosphate (R01829, EC 4.1.2.13). Catalysed by fructose-bisphosphate aldolase, class II: fbaA.
5'-Methylthioadenosine <=> 5-Methylthio-D-ribose. 5'-Methylthioadenosine + H2O <=> Adenine + 5-Methylthio-D-ribose (R01401, EC 3.2.2.9). Catalysed by adenosylhomocysteine nucleosidase: mtnN.
5'-Methylthioadenosine <=> S-Methyl-5-thio-D-ribose 1-phosphate. 5'-Methylthioadenosine + Orthophosphate <=> Adenine + S-Methyl-5-thio-D-ribose 1-phosphate (R01402, EC 2.4.2.28). Catalysed by purine-nucleoside/S-methyl-5'-thioadenosine phosphorylase / adenosine deaminase: HC352_03235.
(S)-3-Methyl-2-oxopentanoic acid <=> L-Isoleucine. L-Isoleucine + 2-Oxoglutarate <=> (S)-3-Methyl-2-oxopentanoic acid + L-Glutamate (R02199, EC 2.6.1.42). Catalysed by branched-chain amino acid aminotransferase: HC352_02215.
L-2-Aminoadipate <=> 2-Oxoadipate. L-2-Aminoadipate + 2-Oxoglutarate <=> 2-Oxoadipate + L-Glutamate (R01939, EC 2.6.1.39). Catalysed by 2-aminoadipate transaminase: HC352_08900.
alpha-D-Glucose 6-phosphate <=> beta-D-Glucose 6-phosphate (R02739, EC 5.3.1.9). Catalysed by glucose-6-phosphate isomerase: pgi.
L-Glutamate <=> L-Glutamyl-tRNA(Glu). tRNA(Glu) + L-Glutamate + ATP <=> L-Glutamyl-tRNA(Glu) + Diphosphate + AMP (R05578, EC 6.1.1.17). Catalysed by glutamyl-tRNA synthetase: HC352_00850, HC352_05380.
Protoporphyrin <=> Heme. Protoporphyrin + Fe2+ <=> Heme + 2 H+ (R00310, EC 4.98.1.1). Catalysed by protoporphyrin/coproporphyrin ferrochelatase: hemH (HC352_05825).
2-Phosphoglycolate <=> Glycolate. 2-Phosphoglycolate + H2O <=> Glycolate + Orthophosphate (R01334, EC 3.1.3.18). Catalysed by phosphoglycolate phosphatase: HC352_03410.
Glyoxylate + L-Glutamate <=> 2-Oxoglutarate + Glycine. Glycine + 2-Oxoglutarate <=> Glyoxylate + L-Glutamate (R00372, EC 2.6.1.-). Catalysed by 2-aminoadipate transaminase: HC352_08900.
Glyoxylate <=> Glycine. L-Alanine + Glyoxylate <=> Pyruvate + Glycine (R00369, EC 2.6.1.-). Catalysed by 2-aminoadipate transaminase: HC352_08900.
Glycine <=> Ammonia. Glycine + Tetrahydrofolate + NAD+ <=> 5,10-Methylenetetrahydrofolate + Ammonia + CO2 + NADH + H+ (R01221, EC 1.4.1.27). Catalysed by dihydrolipoyl dehydrogenase: lpdA.
3-Ketoglutaryl-[acp] methyl ester <=> 3-Hydroxyglutaryl-[acp] methyl ester. 3-Ketoglutaryl-[acp] methyl ester + NADPH + H+ <=> 3-Hydroxyglutaryl-[acp] methyl ester + NADP+ (R10116, EC 1.1.1.100). Catalysed by 3-oxoacyl-[acyl-carrier protein] reductase: HC352_04655.
3-Ketopimeloyl-[acp] methyl ester <=> 3-Hydroxypimeloyl-[acp] methyl ester. 3-Ketopimeloyl-[acp] methyl ester + NADPH + H+ <=> 3-Hydroxypimeloyl-[acp] methyl ester + NADP+ (R10120, EC 1.1.1.100). Catalysed by 3-oxoacyl-[acyl-carrier protein] reductase: HC352_04655.
Riboflavin <=> FMN. ATP + Riboflavin <=> ADP + FMN (R00549, EC 2.7.1.26). Catalysed by riboflavin kinase / FMN adenylyltransferase: HC352_03030.
FMN <=> FAD. ATP + FMN <=> Diphosphate + FAD (R00161, EC 2.7.7.2). Catalysed by riboflavin kinase / FMN adenylyltransferase: HC352_03030.
Thiamin monophosphate <=> Thiamin diphosphate. ATP + Thiamin monophosphate <=> ADP + Thiamin diphosphate (R00617, EC 2.7.4.16). Catalysed by thiamine-monophosphate kinase: thiL (HC352_05295).
2-Methoxy-6-all-trans-polyprenyl-1,4-benzoquinol <=> 5-Methoxy-2-methyl-3-(all-trans-polyprenyl)benzene-1,4-diol. S-Adenosyl-L-methionine + 2-Methoxy-6-all-trans-polyprenyl-1,4-benzoquinol <=> S-Adenosyl-L-homocysteine + 5-Methoxy-2-methyl-3-(all-trans-polyprenyl)benzene-1,4-diol (R09737, EC 2.1.1.201). Catalysed by demethylmenaquinone methyltransferase / 2-methoxy-6-polyprenyl-1,4-benzoquinol methylase: HC352_01410.
L-Aspartate 4-semialdehyde <=> (2S,4S)-4-Hydroxy-2,3,4,5-tetrahydrodipicolinate. L-Aspartate 4-semialdehyde + Pyruvate <=> (2S,4S)-4-Hydroxy-2,3,4,5-tetrahydrodipicolinate + H2O (R10147, EC 4.3.3.7). Catalysed by 4-hydroxy-tetrahydrodipicolinate synthase: HC352_04670.
D-Xylulose <=> D-Xylulose 5-phosphate. ATP + D-Xylulose <=> ADP + D-Xylulose 5-phosphate (R01639, EC 2.7.1.17). Catalysed by xylulokinase: HC352_00105, HC352_06090.
N-Succinyl-2-L-amino-6-oxoheptanedioate <=> N-Succinyl-LL-2,6-diaminoheptanedioate. N-Succinyl-LL-2,6-diaminoheptanedioate + 2-Oxoglutarate <=> N-Succinyl-2-L-amino-6-oxoheptanedioate + L-Glutamate (R04475, EC 2.6.1.17). Catalysed by acetylornithine/N-succinyldiaminopimelate aminotransferase: HC352_04650.
L-Homoserine <=> O-Phospho-L-homoserine. ATP + L-Homoserine <=> ADP + O-Phospho-L-homoserine (R01771, EC 2.7.1.39). Catalysed by homoserine kinase: HC352_01720.
trans-Cinnamate <=> cis-3-(3-Carboxyethenyl)-3,5-cyclohexadiene-1,2-diol. trans-Cinnamate + Oxygen + NADH + H+ <=> cis-3-(3-Carboxyethenyl)-3,5-cyclohexadiene-1,2-diol + NAD+ (R06783, EC 1.14.12.19). Catalysed by 3-phenylpropionate/trans-cinnamate dioxygenase ferredoxin component: HC352_04520.
Coproporphyrin III <=> Fe-coproporphyrin III. Fe-coproporphyrin III + 2 H+ <=> Coproporphyrin III + Fe2+ (R11329, EC 4.99.1.9). Catalysed by protoporphyrin/coproporphyrin ferrochelatase: hemH.
Nicotinate D-ribonucleotide <=> Deamino-NAD+. ATP + Nicotinate D-ribonucleotide <=> Diphosphate + Deamino-NAD+ (R03005, EC 2.7.7.18). Catalysed by nicotinate-nucleotide adenylyltransferase: HC352_05170.
Deamino-NAD+ <=> NAD+. ATP + Deamino-NAD+ + Ammonia <=> AMP + Diphosphate + NAD+ (R00189, EC 6.3.1.5). Catalysed by NAD+ synthase: nadE (HC352_05780).
(Z)-But-2-ene-1,2,3-tricarboxylate <=> (2S,3R)-3-Hydroxybutane-1,2,3-tricarboxylate. (2S,3R)-3-Hydroxybutane-1,2,3-tricarboxylate <=> (Z)-But-2-ene-1,2,3-tricarboxylate + H2O (R04425, EC 4.2.1.99). Catalysed by aconitate hydratase A / 2-methylisocitrate dehydratase: acnA.
L-Leucine <=> 4-Methyl-2-oxopentanoate. L-Leucine + 2-Oxoglutarate <=> 4-Methyl-2-oxopentanoate + L-Glutamate (R01090, EC 2.6.1.42). Catalysed by branched-chain amino acid aminotransferase: HC352_02215.
Oxaloacetate <=> L-Aspartate. L-Aspartate + 2-Oxoglutarate <=> Oxaloacetate + L-Glutamate (R00355, EC 2.6.1.1). Catalysed by aspartate aminotransferase: HC352_07250.
N-Acetyl-L-glutamate 5-semialdehyde <=> N-Acetylornithine. N-Acetylornithine + 2-Oxoglutarate <=> N-Acetyl-L-glutamate 5-semialdehyde + L-Glutamate (R02283, EC 2.6.1.11). Catalysed by acetylornithine/N-succinyldiaminopimelate aminotransferase: HC352_04650.
